A KEGG organism pathway
Organism: Staphylococcus aureus 04-02981 (MRSA) (Prokaryotes > Bacteria > Bacilli > Staphylococcus)
Projected from a reference pathway through KEGG orthologs, so not all of it need apply to this organism.

[Reaction sequence 1 (genes listed for only part of it)]
1) Pyruvate => (R)-2-Methylmalate. Reaction R07399. No gene is listed for this step.
2) (R)-2-Methylmalate <=> 2-Methylmaleate. (R)-2-Methylmalate <=> 2-Methylmaleate + H2O (R03896, EC 4.2.1.35). Catalysed by 3-isopropylmalate/(R)-2-methylmalate dehydratase large subunit: leuC (SA2981_2000); 3-isopropylmalate/(R)-2-methylmalate dehydratase small subunit: leuD (SA2981_2001).
3) 2-Methylmaleate <=> D-erythro-3-Methylmalate. 2-Methylmaleate + H2O <=> D-erythro-3-Methylmalate (R03898, EC 4.2.1.35). Catalysed by 3-isopropylmalate/(R)-2-methylmalate dehydratase large subunit: leuC; 3-isopropylmalate/(R)-2-methylmalate dehydratase small subunit: leuD.
4) D-erythro-3-Methylmalate <=> 2-Oxobutanoate. 2-Oxobutanoate + CO2 + NADH + H+ <=> D-erythro-3-Methylmalate + NAD+ (R00994, EC 1.1.1.85). Catalysed by 3-isopropylmalate dehydrogenase: leuB (SA2981_1999).

[Further reactions]
- Pyruvate => (S)-2-Acetolactate. (S)-2-Acetolactate + CO2 <=> 2 Pyruvate (R00226, EC 2.2.1.6). Catalysed by acetolactate synthase I/II/III large subunit: ilvB (SA2981_1995), alsS (SA2981_2144); acetolactate synthase I/III small subunit: SA2981_1996.
- (S)-2-Acetolactate => (R)-Acetoin. (S)-2-Acetolactate <=> (R)-Acetoin + CO2 (R02948, EC 4.1.1.5). Catalysed by acetolactate decarboxylase: SA2981_2143, SA2981_2539.
- Itaconate <=> Itaconyl-CoA. ATP + Itaconate + CoA <=> ADP + Orthophosphate + Itaconyl-CoA (R02404, EC 6.2.1.5). Catalysed by succinyl-CoA synthetase alpha subunit: sucD (SA2981_1204); succinyl-CoA synthetase beta subunit: sucC (SA2981_1203).

[Compounds on the reference map, across all species]
Pyruvate; Acetyl-CoA; L-Glutamate; 2-Oxoglutarate; Acetate; Glyoxylate; Propanoyl-CoA; 2-Oxobutanoate; cis-Aconitate; Itaconate; Itaconyl-CoA; 4-Methylene-L-glutamate; (R)-Acetoin; (3S)-Citramalyl-CoA; 4-Methylene-L-glutamine; Mesaconate; 2-Methylmaleate; trans-Aconitate; (R)-2-Methylmalate; (S)-2-Methylmalate; 2-Hydroxyglutarate; Propanoyl phosphate; L-threo-3-Methylaspartate; (S)-2-Acetolactate; L-erythro-3-Methylmalyl-CoA; 2-Methylfumaryl-CoA; L-threo-3-Methylmalate; Methyloxaloacetate; D-threo-3-Methylmalate; D-erythro-3-Methylmalate; Parapyruvate; 4-Hydroxy-4-methylglutamate; 4-Methylene-2-oxoglutarate; 4-Methyl-L-glutamate; 2-Hydroxyparaconate

The pathway described above: C5-Branched dibasic acid metabolism - Staphylococcus aureus 04-02981 (MRSA)
KEGG pathway suy00660
Class: Metabolism > Carbohydrate metabolism

[Related pathways]
- Glycolysis / Gluconeogenesis; Citrate cycle (TCA cycle); Alanine, aspartate and glutamate metabolism; Valine, leucine and isoleucine biosynthesis; Pyruvate metabolism; Propanoate metabolism; Nicotinate and nicotinamide metabolism
